One subsystem of 2014_06_19_bad_fd_off (marichards/methanococcus), a genome-scale metabolic model of an organism or community that the file does not name: 31 reactions and 24 genes.
The model file names no subsystems; reactions are grouped by the subsystem or pathway that their identifiers have in BiGG, VMH, KEGG or MetaCyc, so a group may be only a fragment of its pathway.

1. Ribonucleotide reductase: ATP, EC 1.17.4.2
   Reduced thioredoxin + ATP → Oxidized thioredoxin + H2O + dATP  (cytosol)
   Genes: mmp0227

2. ATP:nucleoside-diphosphate phosphatransferase, EC 2.7.4.6
   ATP + dADP ⇌ ADP + dATP  (cytosol)
   Genes: mmp0283

3. ATP:inosine 5'-phosphotransferase, EC 2.7.1.73
   ATP + Inosine ⇌ ADP + IMP  (cytosol)
   Genes: mmp0418

4. IMP 1,2-hydrolase (decyclizing), EC 2.1.2.3, 3.5.4.10
   H2O + IMP ⇌ FAICAR  (cytosol)
   Genes: mmp1373 or mmp1310

5. IMP:NAD+ oxidoreductase, EC 1.1.1.205
   H2O + NAD + IMP ⇌ H + NADH + XMP  (cytosol)
   Genes: mmp0133

6. Xanthosine-5'-phosphate:L-glutamine amido-ligase (AMP-forming), EC 6.3.5.2
   H2O + ATP + L-Glutamine + XMP → H + PPi + L-Glutamate + AMP + GMP  (cytosol)
   Genes: mmp894 and mmp1445

7. ATP:inosine 5'-phosphotransferase, EC 2.7.1.73
   ATP + Guanosine ⇌ ADP + GMP  (cytosol)
   Genes: mmp0418

8. IMP:L-aspartate ligase (GDP-forming), EC 6.3.4.4
   L-Aspartate + GTP + IMP → 2 H + Phosphate + Adenylosuccinate + GDP  (cytosol)
   Genes: mmp1432

9. N6-(1,2-Dicarboxyethyl)AMP AMP-lyase, EC 4.3.2.2
   Adenylosuccinate ⇌ Fumarate + AMP  (cytosol)
   Genes: mmp0971

10. 1-(5'-Phosphoribosyl)-5-amino-4-(N-succinocarboxamide)-imidazole, EC 4.3.2.2
   SAICAR ⇌ Fumarate + AICAR  (cytosol)
   Genes: mmp0971

11. 10-Formyltetrahydrofolate:5'-phosphoribosyl-5-amino-4-, EC 2.1.2.3
   AICAR + 10-Formyltetrahydrofolate → FAICAR + Tetrahydrofolate  (cytosol)

12. 10-Formyltetrahydrofolate:5'-phosphoribosylglycinamide, EC 2.1.2.2
   H + N-Formyl-GAR + Tetrahydrofolate → GAR + 10-Formyltetrahydrofolate  (cytosol)
   Genes: mmp0178 or mmp0179

13. 1-(5-Phosphoribosyl)-5-amino-4-carboxyimidazole:L-aspartate ligase, EC 6.3.2.6
   5'-Phosphoribosyl-4-carboxy-5-aminoimidazole + ATP + L-Aspartate → 2 H + Phosphate + ADP + SAICAR  (cytosol)
   Genes: mmp0540

14. 5'-Phosphoribosylformylglycinamide:L-glutamine amido-ligase, EC 6.3.5.3
   H2O + ATP + L-Glutamine + N-Formyl-GAR → H + Phosphate + ADP + 5'-Phosphoribosylformylglycinamidine + L-Glutamate  (cytosol)
   Genes: mmp0178 and (mmp0179 or mmp0882) and mmp0179

15. 2-(Formamido)-N1-(5-phosphoribosyl)acetamidine cyclo-ligase, EC 6.3.3.1
   ATP + 5'-Phosphoribosylformylglycinamidine ⇌ H + Phosphate + ADP + AIR  (cytosol)
   Genes: mmp1254 or mmp0882

16. ADPribose ribophosphohydrolase, EC 3.6.1.-, 3.6.1.13, 3.6.1.21
   H2O + ADPribose → ribose-5-phosphate + AMP  (cytosol)
   Genes: mmp0339

17. 5'-Inosinate phosphoribohydrolase, EC 3.2.2.12
   ribose-5-phosphate + HYXN → H2O + IMP  (cytosol)

18. ATP:nucleoside-diphosphate phosphatransferase, EC 2.7.4.6
   ATP + IDP ⇌ ADP + ITP  (cytosol)
   Genes: mmp0283

19. Ribonucleotide reductase: GTP, EC 1.17.4.2
   Reduced thioredoxin + GTP → Oxidized thioredoxin + H2O + dGTP  (cytosol)
   Genes: mmp0227

20. ATP:nucleoside-diphosphate phosphatransferase, EC 2.7.4.6
   ATP + dGDP ⇌ ADP + dGTP  (cytosol)
   Genes: mmp0283

21. 5-Phosphoribosylamine:pyrophosphate phosphoribosyltransferase, EC 2.4.2.14
   H2O + L-Glutamine + PRPP → PPi + L-Glutamate + 5-Phosphoribosylamine  (cytosol)
   Genes: mmp1146

22. 5-Phospho-D-ribosylamine:glycine ligase (ADP-forming), EC 6.3.4.13
   ATP + Glycine + 5-Phosphoribosylamine → H + Phosphate + ADP + GAR  (cytosol)
   Genes: mmp0392

23. 1-(5-Phospho-D-ribosyl)-5-amino-4-imidazolecarboxylate carboxy-lyase, EC 4.1.1.21
   H + 5'-Phosphoribosyl-4-carboxy-5-aminoimidazole → CO2 + AIR  (cytosol)
   Genes: mmp0282

24. AMP:pyrophosphate phosphoribosyltransferase, EC 2.4.2.7, 2.4.2.8
   Adenine + PRPP → PPi + AMP  (cytosol)
   Genes: mmp0660 or mmp0145

25. ATP pyrophosphate-lyase (cyclizing), EC 4.6.1.1
   ATP → PPi + cAMP  (cytosol)
   Genes: mmp1064 or mmp1120

26. ATP:nucleoside-diphosphate phosphatransferase, EC 2.7.4.6
   ATP + GDP ⇌ ADP + GTP  (cytosol)
   Genes: mmp0283

27. ATP phosphohydrolase (protein-secreting), EC 3.6.1.15, 3.6.1.3, 3.6.1.5
   H2O + ATP → H + Phosphate + ADP  (cytosol)

28. rxn04457
   H + 5-Hydroxy-2-oxo-4-ureido-2_5-dihydro-1H-imidazole-5-carboxylate → CO2 + R-Allantoin  (cytosol)

29. rxn04456, EC 4.1.1.-
   H + 5-Hydroxy-2-oxo-4-ureido-2_5-dihydro-1H-imidazole-5-carboxylate → CO2 + Allantoin  (cytosol)

30. ATP:sulfate adenylyltransferase, EC 2.7.7.4
   H + ATP + Sulfate → PPi + APS  (cytosol)
   Genes: mmp0941

31. ATP:adenosine 5'-phosphotransferase, EC 2.7.1.20, 2.7.1.74
   ATP + Adenosine → ADP + AMP  (cytosol)
   Genes: mmp0418

Subsystem: Purine metabolism